One subsystem of Carnobacterium_maltaromaticum_A41_bc85_testmultiplegenomes (TheMEMOLab/SalmonMicrobialGenomeAtlas_SMGA), a genome-scale metabolic model of Carnobacterium maltaromaticum: 5 reactions and 5 genes.

1. acetolactate decarboxylase, EC 4.1.1.5
   (S)-2-Acetolactate + proton => (R)-Acetoin + Carbon dioxide  (cytosol)
   Genes: Carnobacterium_maltaromaticum_A41_bc85__testmultiplegenomes.RAST.CDS.1436

2. acetoin dehydrogenase complex
   (R)-Acetoin + Coenzyme A + Nicotinamide adenine dinucleotide <=> Acetaldehyde + Acetyl-CoA + proton + Nicotinamide adenine dinucleotide - reduced  (cytosol)
   Genes: Carnobacterium_maltaromaticum_A41_bc85__testmultiplegenomes.RAST.CDS.3263 or (Carnobacterium_maltaromaticum_A41_bc85__testmultiplegenomes.RAST.CDS.3261 or Carnobacterium_maltaromaticum_A41_bc85__testmultiplegenomes.RAST.CDS.3262)

3. Acetyl-CoA:acetoacetyl-CoA transferase, reversible
   Acetoacetyl-CoA + Acetate <=> Acetoacetate + Acetyl-CoA  (cytosol)
   Genes: Carnobacterium_maltaromaticum_A41_bc85__testmultiplegenomes.RAST.CDS.1044

4. butyrate---acetoacetate CoA-transferase
   Acetoacetate + Butanoyl-CoA <=> Acetoacetyl-CoA + Butyrate  (cytosol)
   Genes: Carnobacterium_maltaromaticum_A41_bc85__testmultiplegenomes.RAST.CDS.1044

5. Acetyl-CoA:butyrate-CoA transferase, reversible
   Acetate + Butanoyl-CoA <=> Acetyl-CoA + Butyrate  (cytosol)
   Genes: Carnobacterium_maltaromaticum_A41_bc85__testmultiplegenomes.RAST.CDS.1044

Genes: Carnobacterium_maltaromaticum_A41_bc85__testmultiplegenomes.RAST.CDS.1044, Carnobacterium_maltaromaticum_A41_bc85__testmultiplegenomes.RAST.CDS.1436, Carnobacterium_maltaromaticum_A41_bc85__testmultiplegenomes.RAST.CDS.3263, Carnobacterium_maltaromaticum_A41_bc85__testmultiplegenomes.RAST.CDS.3261, Carnobacterium_maltaromaticum_A41_bc85__testmultiplegenomes.RAST.CDS.3262

Subsystem: Butanoate metabolism